Lactobacillus fermentum Lf1 (Tjmoutinho/Lactobacillus): Terpenoid backbone biosynthesis
Organism: Limosilactobacillus fermentum Lf1
9 reactions and 8 genes.
The model file names no subsystems; reactions are grouped by the subsystem or pathway that their identifiers have in BiGG, VMH, KEGG or MetaCyc, so a group may be only a fragment of its pathway.

1. ATP:(R)-mevalonate 5-phosphotransferase (rxn01607_c), EC 2.7.1.36
   ATP + Mevalonic acid ⇌ ADP + H+ + 5-phosphomevalonate  (cytosol)
   Genes: 1318629_._3_._peg_._1096 or 1318629_._3_._peg_._1593

2. ATP:(R)-5-phosphomevalonate phosphotransferase (rxn02322_c), EC 2.7.4.2
   ATP + H+ + 5-phosphomevalonate ⇌ ADP + 5-diphosphomevalonate  (cytosol)
   Genes: 1318629_._3_._peg_._1098

3. ATP:(R)-5-diphosphomevalonate carboxy-lyase (adding ATP; isopentenyl-diphosphate-forming) (rxn00829_c), EC 4.1.1.33
   ATP + 5-diphosphomevalonate → ADP + Phosphate + CO2 + Isopentenyldiphosphate  (cytosol)
   Genes: 1318629_._3_._peg_._1097

4. Isopentenyl-diphosphate delta3-delta2-isomerase (rxn00830_c), EC 5.3.3.2
   Isopentenyldiphosphate ⇌ DMAPP  (cytosol)
   Genes: 1318629_._3_._peg_._1099

5. Dimethylallyl-diphosphate:isopentenyl-diphosphate (rxn01213_c), EC 2.5.1.1
   Isopentenyldiphosphate + DMAPP → PPi + H+ + Geranyldiphosphate  (cytosol)
   Genes: 1318629_._3_._peg_._1158

6. Geranyl-diphosphate:isopentenyl-diphosphate geranyltrans-transferase (rxn01466_c), EC 2.5.1.10
   Isopentenyldiphosphate + Geranyldiphosphate → PPi + H+ + Farnesyldiphosphate  (cytosol)
   Genes: 1318629_._3_._peg_._1158 or 1318629_._3_._peg_._1158

7. Undecaprenyl diphosphate synthase (rxn09345_c), EC 2.5.1.31
   8 Isopentenyldiphosphate + Farnesyldiphosphate ⇌ 8 PPi + 8 H+ + Bactoprenyl diphosphate  (cytosol)
   Genes: 1318629_._3_._peg_._652

8. (2E,6E)-farnesyl-diphosphate:isopentenyl-diphosphate farnesyltranstransferase (adding 3 isopentenyl units) (rxn13477_c), EC 2.5.1.83
   3 Isopentenyldiphosphate + Farnesyldiphosphate → 3 PPi + 3 H+ + all-trans-Hexaprenyl diphosphate  (cytosol)

9. (R)-Mevalonate:NAD+ oxidoreductase (CoA-acetylating) (rxn01500_c), EC 1.1.1.88
   2 NAD + CoA + Mevalonic acid ⇌ 2 NADH + 2 H+ + HMG-CoA  (cytosol)
   Genes: 1318629_._3_._peg_._175

Genes: 1318629_._3_._peg_._1099, 1318629_._3_._peg_._1097, 1318629_._3_._peg_._1096, 1318629_._3_._peg_._1593, 1318629_._3_._peg_._175, 1318629_._3_._peg_._1158, 1318629_._3_._peg_._1098, 1318629_._3_._peg_._652